Starch and sucrose metabolism in Neisseria gonorrhoeae
Subsystem of 485.9947 (emmamglass/Bacterial_Pathogens_GENRE_Database), a genome-scale metabolic model of Neisseria gonorrhoeae. It holds 5 reactions and 10 genes.
The model file names no subsystems; reactions are grouped by the subsystem or pathway that their identifiers have in BiGG, VMH, KEGG or MetaCyc, so a group may be only a fragment of its pathway.
Identifiers like ngk:NGK_1864 are KEGG genes, often of other species, which seem to stand in for this genome's matching genes.

1. Maltose:phosphate 1-beta-D-glucosyltransferase (rxn15222_c), EC 2.4.1.8
   beta-D-Glucose 1-phosphate + ALPHA-D-GLUCOSE -> Maltose + Phosphate  (cytosol)
   Genes: ngk:NGK_1864 or ngk:NGK_1865 or ngk:NGK_1866

2. UDP-glucose:glycogen 4-alpha-D-glucosyltransferase (rxn05800_c), EC 2.4.1.11, 2.4.1.12, 2.4.1.168
   UDP -> UDP-glucose  (cytosol)
   Genes: tpy:CQ11_05105 or kbs:EPA93_41025 or cwo:Cwoe_4652 or fbt:D770_17665

3. D-xylose xylohydrolase (rxn15194_c), EC 3.2.1.37
   H2O -> beta-D-Xylose  (cytosol)
   Genes: byl:A4V09_02040

4. beta-D-Glucose 1-phosphate 1,6-phosphomutase (rxn01967_c), EC 5.4.2.6
   beta-D-Glucose 1-phosphate <-> beta-D-Glucose 6-phosphate  (cytosol)
   Genes: ngk:NGK_1863

5. UDP glucuronic epimerase (rxn38824_c), EC 5.1.3.6
   UDPglucuronate <-> UDPgalacturonate  (cytosol)
   Genes: deo:CAY53_10930

Genes: ngk:NGK_1864, ngk:NGK_1865, ngk:NGK_1866, tpy:CQ11_05105, kbs:EPA93_41025, cwo:Cwoe_4652, fbt:D770_17665, byl:A4V09_02040, ngk:NGK_1863, deo:CAY53_10930